Dioxin degradation in Arcobacter nitrofigilis (strain ATCC 33309 / DSM 7299 / LMG 7604 / NCTC 12251 / CI)
Subsystem of Path2Models BMID000000140561, a genome-scale metabolic model of Arcobacter nitrofigilis (strain ATCC 33309 / DSM 7299 / LMG 7604 / NCTC 12251 / CI). It holds 2 reactions and 2 genes.
The model assigns no subsystems; reactions are grouped by the KEGG pathway of their KEGG reaction, so a group may be only a fragment of its pathway. Arrows are two-way because the pipeline did not curate directions.

1. 4-hydroxy-2-oxopentanoate pyruvate-lyase (acetaldehyde-forming), EC 4.1.3.39
   pyruvate + acetaldehyde <-> 4-hydroxy-2-oxopentanoate  (intracellular)
   Genes: Arnit_0945

2. R03966, EC 5.3.2.-, 5.3.2.6
   (3E)-2-oxohex-3-enedioate <-> (3E)-2-oxohex-3-enedioate  (intracellular)
   Genes: Arnit_2695

Genes: Arnit_0945, Arnit_2695